A KEGG organism pathway
Organism: Thermostichus vulcanus (Prokaryotes > Bacteria > Cyanobacteriota > Thermostichus)
The steps and any description are KEGG's general ones. This genome's genes are matched to them by orthology.

## Reaction sequence 1
1) Pyruvate => (S)-2-Acetolactate. (S)-2-Acetolactate + CO2 <=> 2 Pyruvate (R00226, EC 2.2.1.6). Catalysed by acetolactate synthase I/II/III large subunit: ilvG (NIES2134_112600), ilvB (NIES2134_117490); acetolactate synthase I/III small subunit: ilvN (NIES2134_110400).
2) (S)-2-Acetolactate <=> 3-Hydroxy-3-methyl-2-oxobutanoic acid (R05071, EC 1.1.1.86). Catalysed by ketol-acid reductoisomerase: ilvC (NIES2134_121800).
3) 3-Hydroxy-3-methyl-2-oxobutanoic acid => (R)-2,3-Dihydroxy-3-methylbutanoate. (R)-2,3-Dihydroxy-3-methylbutanoate + NADP+ <=> 3-Hydroxy-3-methyl-2-oxobutanoic acid + NADPH + H+ (R04440, EC 1.1.1.86). Catalysed by ketol-acid reductoisomerase: ilvC.
- Alternative to steps 2-3: (S)-2-Acetolactate => (R)-2,3-Dihydroxy-3-methylbutanoate. (R)-2,3-Dihydroxy-3-methylbutanoate + NADP+ <=> (S)-2-Acetolactate + NADPH + H+ (R04439, EC 1.1.1.86). Catalysed by ketol-acid reductoisomerase: ilvC.
4) (R)-2,3-Dihydroxy-3-methylbutanoate => 3-Methyl-2-oxobutanoic acid. (R)-2,3-Dihydroxy-3-methylbutanoate <=> 3-Methyl-2-oxobutanoic acid + H2O (R04441, EC 4.2.1.9). Catalysed by dihydroxy-acid dehydratase: ilvD (NIES2134_106840).
5) 3-Methyl-2-oxobutanoic acid <=> L-Valine. L-Valine + 2-Oxoglutarate <=> 3-Methyl-2-oxobutanoic acid + L-Glutamate (R01214, EC 2.6.1.42). Catalysed by branched-chain amino acid aminotransferase: NIES2134_101940, NIES2134_122650.
6) New starting compound: 2-Oxobutanoate => (S)-2-Aceto-2-hydroxybutanoate. Pyruvate + 2-Oxobutanoate <=> (S)-2-Aceto-2-hydroxybutanoate + CO2 (R08648, EC 2.2.1.6). Catalysed by acetolactate synthase I/II/III large subunit: ilvG, ilvB; acetolactate synthase I/III small subunit: ilvN.
7) (S)-2-Aceto-2-hydroxybutanoate <=> (R)-3-Hydroxy-3-methyl-2-oxopentanoate (R05069, EC 1.1.1.86). Catalysed by ketol-acid reductoisomerase: ilvC.
8) (R)-3-Hydroxy-3-methyl-2-oxopentanoate => (R)-2,3-Dihydroxy-3-methylpentanoate. (R)-2,3-Dihydroxy-3-methylpentanoate + NADP+ <=> (R)-3-Hydroxy-3-methyl-2-oxopentanoate + NADPH + H+ (R05068, EC 1.1.1.86). Catalysed by ketol-acid reductoisomerase: ilvC.
9) (R)-2,3-Dihydroxy-3-methylpentanoate => (S)-3-Methyl-2-oxopentanoic acid. (R)-2,3-Dihydroxy-3-methylpentanoate <=> (S)-3-Methyl-2-oxopentanoic acid + H2O (R05070, EC 4.2.1.9). Catalysed by dihydroxy-acid dehydratase: ilvD.
10) (S)-3-Methyl-2-oxopentanoic acid <=> L-Isoleucine. L-Isoleucine + 2-Oxoglutarate <=> (S)-3-Methyl-2-oxopentanoic acid + L-Glutamate (R02199, EC 2.6.1.42). Catalysed by branched-chain amino acid aminotransferase: NIES2134_101940, NIES2134_122650.

## Reaction sequence 2
1) L-Aspartate => 4-Phospho-L-aspartate. ATP + L-Aspartate <=> ADP + 4-Phospho-L-aspartate (R00480, EC 2.7.2.4). Catalysed by aspartate kinase: NIES2134_117580.
2) 4-Phospho-L-aspartate => L-Aspartate 4-semialdehyde. L-Aspartate 4-semialdehyde + Orthophosphate + NADP+ <=> 4-Phospho-L-aspartate + NADPH + H+ (R02291, EC 1.2.1.11). Catalysed by aspartate-semialdehyde dehydrogenase: asd (NIES2134_124630).
3) L-Aspartate 4-semialdehyde => (2S,4S)-4-Hydroxy-2,3,4,5-tetrahydrodipicolinate. L-Aspartate 4-semialdehyde + Pyruvate <=> (2S,4S)-4-Hydroxy-2,3,4,5-tetrahydrodipicolinate + H2O (R10147, EC 4.3.3.7). Catalysed by 4-hydroxy-tetrahydrodipicolinate synthase: dapA (NIES2134_113570).
4) (2S,4S)-4-Hydroxy-2,3,4,5-tetrahydrodipicolinate => 2,3,4,5-Tetrahydrodipicolinate. 2,3,4,5-Tetrahydrodipicolinate + NAD+ + H2O <=> (2S,4S)-4-Hydroxy-2,3,4,5-tetrahydrodipicolinate + NADH + H+ (R04198, EC 1.17.1.8). Catalysed by 4-hydroxy-tetrahydrodipicolinate reductase: dapB (NIES2134_119140). Alternatively: 2,3,4,5-Tetrahydrodipicolinate + NADP+ + H2O <=> (2S,4S)-4-Hydroxy-2,3,4,5-tetrahydrodipicolinate + NADPH + H+ (R04199, EC 1.17.1.8). Catalysed by 4-hydroxy-tetrahydrodipicolinate reductase: dapB.
5) 2,3,4,5-Tetrahydrodipicolinate => LL-2,6-Diaminoheptanedioate. LL-2,6-Diaminoheptanedioate + 2-Oxoglutarate <=> 2,3,4,5-Tetrahydrodipicolinate + L-Glutamate + H2O (R07613, EC 2.6.1.83). Catalysed by LL-diaminopimelate aminotransferase: NIES2134_102870, NIES2134_122720.
6) LL-2,6-Diaminoheptanedioate <=> meso-2,6-Diaminoheptanedioate (R02735, EC 5.1.1.7). Catalysed by diaminopimelate epimerase: dapF (NIES2134_122190).
7) meso-2,6-Diaminoheptanedioate => L-Lysine. meso-2,6-Diaminoheptanedioate <=> L-Lysine + CO2 (R00451, EC 4.1.1.20). Catalysed by diaminopimelate decarboxylase: lysA (NIES2134_116820).

## Reaction sequence 3
1) Glycerone phosphate <=> D-Glyceraldehyde 3-phosphate. D-Glyceraldehyde 3-phosphate <=> Glycerone phosphate (R01015, EC 5.3.1.1). Catalysed by triosephosphate isomerase (TIM): tpi (NIES2134_109510).
2) D-Glyceraldehyde 3-phosphate <=> 3-Phospho-D-glyceroyl phosphate. D-Glyceraldehyde 3-phosphate + Orthophosphate + NAD+ <=> 3-Phospho-D-glyceroyl phosphate + NADH + H+ (R01061, EC 1.2.1.12, 1.2.1.59). Catalysed by glyceraldehyde 3-phosphate dehydrogenase (phosphorylating): gap1 (NIES2134_103730); glyceraldehyde-3-phosphate dehydrogenase (NAD(P)+) (phosphorylating): NIES2134_101900. Alternatively: D-Glyceraldehyde 3-phosphate + Orthophosphate + NADP+ <=> 3-Phospho-D-glyceroyl phosphate + NADPH + H+ (R01063, EC 1.2.1.59). Catalysed by glyceraldehyde-3-phosphate dehydrogenase (NAD(P)+) (phosphorylating): NIES2134_101900.
3) 3-Phospho-D-glyceroyl phosphate <=> 3-Phospho-D-glycerate. ATP + 3-Phospho-D-glycerate <=> ADP + 3-Phospho-D-glyceroyl phosphate (R01512, EC 2.7.2.3). Catalysed by phosphoglycerate kinase: pgk (NIES2134_121940).
4) 3-Phospho-D-glycerate <=> 2-Phospho-D-glycerate. 2-Phospho-D-glycerate <=> 3-Phospho-D-glycerate (R01518, EC 5.4.2.12). Catalysed by 2,3-bisphosphoglycerate-independent phosphoglycerate mutase: NIES2134_123810.
5) 2-Phospho-D-glycerate <=> Phosphoenolpyruvate. 2-Phospho-D-glycerate <=> Phosphoenolpyruvate + H2O (R00658, EC 4.2.1.11). Catalysed by enolase 1/2/3: NIES2134_105820.
6) Phosphoenolpyruvate => Pyruvate. ATP + Pyruvate <=> ADP + Phosphoenolpyruvate (R00200, EC 2.7.1.40). Catalysed by pyruvate kinase: NIES2134_107840, NIES2134_122010.

## Reaction sequence 4
1) Chorismate => Anthranilate. Chorismate + Ammonia <=> Anthranilate + Pyruvate + H2O (R00985, EC 4.1.3.27). Catalysed by anthranilate synthase component I: trpE_2 (NIES2134_115880); anthranilate synthase component II: trpG (NIES2134_101850). Alternatively: Chorismate + L-Glutamine <=> Anthranilate + Pyruvate + L-Glutamate (R00986, EC 4.1.3.27). Catalysed by anthranilate synthase component I: trpE_2; anthranilate synthase component II: trpG.
2) Anthranilate => N-(5-Phospho-D-ribosyl)anthranilate. N-(5-Phospho-D-ribosyl)anthranilate + Diphosphate <=> Anthranilate + 5-Phospho-alpha-D-ribose 1-diphosphate (R01073, EC 2.4.2.18). Catalysed by anthranilate phosphoribosyltransferase: trpD (NIES2134_116320).
3) N-(5-Phospho-D-ribosyl)anthranilate <=> 1-(2-Carboxyphenylamino)-1-deoxy-D-ribulose 5-phosphate (R03509, EC 5.3.1.24). Catalysed by phosphoribosylanthranilate isomerase: trpF (NIES2134_121980).
4) 1-(2-Carboxyphenylamino)-1-deoxy-D-ribulose 5-phosphate => Indoleglycerol phosphate. 1-(2-Carboxyphenylamino)-1-deoxy-D-ribulose 5-phosphate <=> Indoleglycerol phosphate + CO2 + H2O (R03508, EC 4.1.1.48). Catalysed by indole-3-glycerol phosphate synthase: trpC (NIES2134_123730).
5) Indoleglycerol phosphate => L-Tryptophan. L-Serine + Indoleglycerol phosphate <=> L-Tryptophan + D-Glyceraldehyde 3-phosphate + H2O (R02722, EC 4.2.1.20). Catalysed by tryptophan synthase alpha chain: trpA (NIES2134_119940); tryptophan synthase beta chain: trpB (NIES2134_125380).

## Reaction sequence 5
1) L-Aspartate => 4-Phospho-L-aspartate. Reaction R00480 (NIES2134_117580), as in step 1 of reaction sequence 2.
2) 4-Phospho-L-aspartate => L-Aspartate 4-semialdehyde. Reaction R02291 (asd), as in step 2 of reaction sequence 2.
3) L-Aspartate 4-semialdehyde => L-Homoserine. L-Homoserine + NAD+ <=> L-Aspartate 4-semialdehyde + NADH + H+ (R01773, EC 1.1.1.3). Catalysed by homoserine dehydrogenase: thrA (NIES2134_100980). Alternatively: L-Homoserine + NADP+ <=> L-Aspartate 4-semialdehyde + NADPH + H+ (R01775, EC 1.1.1.3). Catalysed by homoserine dehydrogenase: thrA.
4) L-Homoserine => O-Phospho-L-homoserine. ATP + L-Homoserine <=> ADP + O-Phospho-L-homoserine (R01771, EC 2.7.1.39). Catalysed by homoserine kinase: thrB (NIES2134_116860).
5) O-Phospho-L-homoserine => L-Threonine. O-Phospho-L-homoserine + H2O <=> L-Threonine + Orthophosphate (R01466, EC 4.2.3.1). Catalysed by threonine synthase: thrC_1 (NIES2134_109290), thrC_2 (NIES2134_113670), thrC_3 (NIES2134_113690).

## Reaction sequence 6
1) L-Glutamate => N-Acetyl-L-glutamate. Acetyl-CoA + L-Glutamate <=> CoA + N-Acetyl-L-glutamate (R00259, EC 2.3.1.1). Catalysed by glutamate N-acetyltransferase / amino-acid N-acetyltransferase: argJ (NIES2134_118400).
2) N-Acetyl-L-glutamate => N-Acetyl-L-glutamate 5-phosphate. ATP + N-Acetyl-L-glutamate <=> ADP + N-Acetyl-L-glutamate 5-phosphate (R02649, EC 2.7.2.8). Catalysed by acetylglutamate kinase: argB (NIES2134_111390).
3) N-Acetyl-L-glutamate 5-phosphate => N-Acetyl-L-glutamate 5-semialdehyde. N-Acetyl-L-glutamate 5-semialdehyde + Orthophosphate + NADP+ <=> N-Acetyl-L-glutamate 5-phosphate + NADPH + H+ (R03443, EC 1.2.1.38). Catalysed by N-acetyl-gamma-glutamyl-phosphate reductase: argC (NIES2134_121410).
4) N-Acetyl-L-glutamate 5-semialdehyde => N-Acetylornithine. N-Acetylornithine + 2-Oxoglutarate <=> N-Acetyl-L-glutamate 5-semialdehyde + L-Glutamate (R02283, EC 2.6.1.11). Catalysed by acetylornithine/N-succinyldiaminopimelate aminotransferase: argD (NIES2134_112250).
5) N-Acetylornithine => L-Ornithine. N-Acetylornithine + L-Glutamate <=> L-Ornithine + N-Acetyl-L-glutamate (R02282, EC 2.3.1.35). Catalysed by glutamate N-acetyltransferase / amino-acid N-acetyltransferase: argJ.

## Reaction sequence 7
1) D-Fructose 6-phosphate + D-Glyceraldehyde 3-phosphate <=> D-Erythrose 4-phosphate + D-Xylulose 5-phosphate (R01067, EC 2.2.1.1). Catalysed by transketolase: NIES2134_117950.
2) D-Erythrose 4-phosphate + D-Fructose 6-phosphate <=> Sedoheptulose 7-phosphate + D-Glyceraldehyde 3-phosphate. Sedoheptulose 7-phosphate + D-Glyceraldehyde 3-phosphate <=> D-Erythrose 4-phosphate + D-Fructose 6-phosphate (R08575, EC 2.2.1.2). Catalysed by transaldolase: NIES2134_120230.
3) Sedoheptulose 7-phosphate + D-Glyceraldehyde 3-phosphate <=> D-Ribose 5-phosphate + D-Xylulose 5-phosphate (R01641, EC 2.2.1.1). Catalysed by transketolase: NIES2134_117950.
4) D-Xylulose 5-phosphate <=> D-Ribulose 5-phosphate. D-Ribulose 5-phosphate <=> D-Xylulose 5-phosphate (R01529, EC 5.1.3.1). Catalysed by ribulose-phosphate 3-epimerase: rpe (NIES2134_103340).
5) D-Ribulose 5-phosphate <=> D-Ribose 5-phosphate. D-Ribose 5-phosphate <=> D-Ribulose 5-phosphate (R01056, EC 5.3.1.6). Catalysed by ribose 5-phosphate isomerase A: rpiA (NIES2134_112840).

## Reaction sequence 8
1) Oxaloacetate + Acetyl-CoA => Citrate. Citrate + CoA <=> Acetyl-CoA + H2O + Oxaloacetate (R00351, EC 2.3.3.1). Catalysed by citrate synthase: NIES2134_107590.
2) Citrate => Isocitrate. Citrate <=> cis-Aconitate + H2O (R01325, EC 4.2.1.3). Catalysed by aconitate hydratase 2 / 2-methylisocitrate dehydratase: NIES2134_105430. Then: Isocitrate <=> cis-Aconitate + H2O (R01900, EC 4.2.1.3). Catalysed by aconitate hydratase 2 / 2-methylisocitrate dehydratase: NIES2134_105430. Alternatively: Citrate <=> Isocitrate (R01324, EC 4.2.1.3). Catalysed by aconitate hydratase 2 / 2-methylisocitrate dehydratase: NIES2134_105430.
3) Isocitrate => 2-Oxoglutarate. Isocitrate + NAD+ <=> 2-Oxoglutarate + CO2 + NADH + H+ (R00709, EC 1.1.1.41). Catalysed by isocitrate dehydrogenase (NAD+): NIES2134_103920.

## Reaction sequence 9
1) L-Glutamate => L-Glutamyl 5-phosphate. ATP + L-Glutamate <=> ADP + L-Glutamyl 5-phosphate (R00239, EC 2.7.2.11). Catalysed by glutamate 5-kinase: proB (NIES2134_120430).
2) L-Glutamyl 5-phosphate => L-Glutamate 5-semialdehyde. L-Glutamate 5-semialdehyde + Orthophosphate + NADP+ <=> L-Glutamyl 5-phosphate + NADPH + H+ (R03313, EC 1.2.1.41). Catalysed by glutamate-5-semialdehyde dehydrogenase: proA (NIES2134_102650), NIES2134_116280.
3) L-Glutamate 5-semialdehyde => (S)-1-Pyrroline-5-carboxylate. L-Glutamate 5-semialdehyde <=> (S)-1-Pyrroline-5-carboxylate + H2O (R03314). Non-enzymatic.
4) (S)-1-Pyrroline-5-carboxylate => L-Proline. L-Proline + NADP+ <=> (S)-1-Pyrroline-5-carboxylate + NADPH + H+ (R01251, EC 1.5.1.2). Catalysed by pyrroline-5-carboxylate reductase: proC (NIES2134_113550).

## Reaction sequence 10
1) Carbamoyl phosphate + L-Ornithine => L-Citrulline. Carbamoyl phosphate + L-Ornithine <=> Orthophosphate + L-Citrulline (R01398, EC 2.1.3.3). Catalysed by ornithine carbamoyltransferase: argF (NIES2134_106340).
2) L-Citrulline + L-Aspartate => N-(L-Arginino)succinate. ATP + L-Citrulline + L-Aspartate <=> AMP + Diphosphate + N-(L-Arginino)succinate (R01954, EC 6.3.4.5). Catalysed by argininosuccinate synthase: argG (NIES2134_123610).
3) N-(L-Arginino)succinate => L-Arginine + Fumarate. N-(L-Arginino)succinate <=> Fumarate + L-Arginine (R01086, EC 4.3.2.1). Catalysed by argininosuccinate lyase: argH (NIES2134_104160).

## Reaction sequence 11
1) L-Serine => O-Acetyl-L-serine. L-Serine + Acetyl-CoA <=> O-Acetyl-L-serine + CoA (R00586, EC 2.3.1.30). Catalysed by serine O-acetyltransferase: cysE (NIES2134_110680).
2) O-Acetyl-L-serine + Hydrogen sulfide => L-Cysteine. O-Acetyl-L-serine + Hydrogen sulfide <=> L-Cysteine + Acetate (R00897, EC 2.5.1.47). Catalysed by cysteine synthase: cysK (NIES2134_103190), cysM (NIES2134_122360).

## Reaction sequence 12 (genes listed for only part of it)
1) 5-Phospho-alpha-D-ribose 1-diphosphate => 1-(5-Phospho-D-ribosyl)-ATP. 1-(5-Phospho-D-ribosyl)-ATP + Diphosphate <=> ATP + 5-Phospho-alpha-D-ribose 1-diphosphate (R01071, EC 2.4.2.17). Catalysed by ATP phosphoribosyltransferase: hisG (NIES2134_104630); ATP phosphoribosyltransferase regulatory subunit: NIES2134_104640.
2) 1-(5-Phospho-D-ribosyl)-ATP => Phosphoribosyl-AMP. 1-(5-Phospho-D-ribosyl)-ATP + H2O <=> Phosphoribosyl-AMP + Diphosphate (R04035, EC 3.6.1.31). Catalysed by phosphoribosyl-AMP cyclohydrolase / phosphoribosyl-ATP pyrophosphohydrolase: hisIE (NIES2134_105130).
3) Phosphoribosyl-AMP => 5-(5-Phospho-D-ribosylaminoformimino)-1-(5-phosphoribosyl)-imidazole-4-carboxamide. Phosphoribosyl-AMP + H2O <=> 5-(5-Phospho-D-ribosylaminoformimino)-1-(5-phosphoribosyl)-imidazole-4-carboxamide (R04037, EC 3.5.4.19). Catalysed by phosphoribosyl-AMP cyclohydrolase / phosphoribosyl-ATP pyrophosphohydrolase: hisIE.
4) 5-(5-Phospho-D-ribosylaminoformimino)-1-(5-phosphoribosyl)-imidazole-4-carboxamide <=> N-(5'-Phospho-D-1'-ribulosylformimino)-5-amino-1-(5''-phospho-D-ribosyl)-4-imidazolecarboxamide (R04640, EC 5.3.1.16). Catalysed by phosphoribosylformimino-5-aminoimidazole carboxamide ribotide isomerase: hisA (NIES2134_104980).
5) N-(5'-Phospho-D-1'-ribulosylformimino)-5-amino-1-(5''-phospho-D-ribosyl)-4-imidazolecarboxamide => D-erythro-1-(Imidazol-4-yl)glycerol 3-phosphate. N-(5'-Phospho-D-1'-ribulosylformimino)-5-amino-1-(5''-phospho-D-ribosyl)-4-imidazolecarboxamide + L-Glutamine <=> D-erythro-1-(Imidazol-4-yl)glycerol 3-phosphate + 1-(5'-Phosphoribosyl)-5-amino-4-imidazolecarboxamide + L-Glutamate (R04558, EC 4.3.2.10). Catalysed by imidazole glycerol-phosphate synthase subunit HisF: hisF (NIES2134_113210); imidazole glycerol-phosphate synthase subunit HisH: hisH (NIES2134_114510).
6) D-erythro-1-(Imidazol-4-yl)glycerol 3-phosphate => 3-(Imidazol-4-yl)-2-oxopropyl phosphate. D-erythro-1-(Imidazol-4-yl)glycerol 3-phosphate <=> 3-(Imidazol-4-yl)-2-oxopropyl phosphate + H2O (R03457, EC 4.2.1.19). Catalysed by imidazoleglycerol-phosphate dehydratase: hisB (NIES2134_123990).
7) 3-(Imidazol-4-yl)-2-oxopropyl phosphate => L-Histidinol phosphate. L-Histidinol phosphate + 2-Oxoglutarate <=> 3-(Imidazol-4-yl)-2-oxopropyl phosphate + L-Glutamate (R03243, EC 2.6.1.9). Catalysed by histidinol-phosphate aminotransferase: NIES2134_100940.
8) L-Histidinol phosphate => L-Histidinol. Reaction R03013. No gene is listed for this step.
9) L-Histidinol => L-Histidinal. L-Histidinol + NAD+ <=> L-Histidinal + NADH + H+ (R03012, EC 1.1.1.23). Catalysed by histidinol dehydrogenase: hisD (NIES2134_121780).
10) L-Histidinal => L-Histidine. L-Histidinal + H2O + NAD+ <=> L-Histidine + NADH + H+ (R01163, EC 1.1.1.23). Catalysed by histidinol dehydrogenase: hisD.

## Reaction sequence 13 (genes listed for only part of it)
1) L-Aspartate => 4-Phospho-L-aspartate. Reaction R00480 (NIES2134_117580), as in step 1 of reaction sequence 2.
2) 4-Phospho-L-aspartate => L-Aspartate 4-semialdehyde. Reaction R02291 (asd), as in step 2 of reaction sequence 2.
3) L-Aspartate 4-semialdehyde => L-Homoserine. Reaction R01773 (thrA), as in step 3 of reaction sequence 5. Alternatively: Reaction R01775 (thrA), as in step 3 of reaction sequence 5.
4) L-Homoserine => O-Succinyl-L-homoserine. Reaction R01777. No gene is listed for this step.
5) O-Succinyl-L-homoserine => L-Cystathionine. Reaction R03260. No gene is listed for this step.
6) From the product of step 3: L-Homoserine => O-Phospho-L-homoserine. Reaction R01771 (thrB), as in step 4 of reaction sequence 5.
7) O-Phospho-L-homoserine => L-Cystathionine. Reaction R13363. No gene is listed for this step.
8) L-Cystathionine => L-Homocysteine. Reaction R01286. No gene is listed for this step.
9) L-Homocysteine => L-Methionine. 5-Methyltetrahydrofolate + L-Homocysteine <=> Tetrahydrofolate + L-Methionine (R00946, EC 2.1.1.13). Catalysed by 5-methyltetrahydrofolate--homocysteine methyltransferase: metH (NIES2134_107220). Alternatively: 5-Methyltetrahydropteroyltri-L-glutamate + L-Homocysteine <=> Tetrahydropteroyltri-L-glutamate + L-Methionine (R04405, EC 2.1.1.14). Catalysed by 5-methyltetrahydropteroyltriglutamate--homocysteine methyltransferase: NIES2134_106510.

## Reaction sequence 14 (genes listed for only part of it)
1) Phosphoenolpyruvate + D-Erythrose 4-phosphate => 2-Dehydro-3-deoxy-D-arabino-heptonate 7-phosphate. Phosphoenolpyruvate + D-Erythrose 4-phosphate + H2O <=> 2-Dehydro-3-deoxy-D-arabino-heptonate 7-phosphate + Orthophosphate (R01826, EC 2.5.1.54). Catalysed by 3-deoxy-7-phosphoheptulonate synthase: NIES2134_114860; 3-deoxy-7-phosphoheptulonate synthase: ccmA (NIES2134_100860).
2) 2-Dehydro-3-deoxy-D-arabino-heptonate 7-phosphate => 3-Dehydroquinate. 2-Dehydro-3-deoxy-D-arabino-heptonate 7-phosphate <=> 3-Dehydroquinate + Orthophosphate (R03083, EC 4.2.3.4). Catalysed by 3-dehydroquinate synthase: aroB (NIES2134_102480).
3) 3-Dehydroquinate => 3-Dehydroshikimate. 3-Dehydroquinate <=> 3-Dehydroshikimate + H2O (R03084, EC 4.2.1.10). Catalysed by 3-dehydroquinate dehydratase II: aroQ (NIES2134_103090).
4) 3-Dehydroshikimate => Shikimate. Reaction R02413. No gene is listed for this step.
5) Shikimate => Shikimate 3-phosphate. ATP + Shikimate <=> ADP + Shikimate 3-phosphate (R02412, EC 2.7.1.71). Catalysed by shikimate kinase: aroK (NIES2134_110380).
6) Shikimate 3-phosphate => 5-O-(1-Carboxyvinyl)-3-phosphoshikimate. Phosphoenolpyruvate + Shikimate 3-phosphate <=> Orthophosphate + 5-O-(1-Carboxyvinyl)-3-phosphoshikimate (R03460, EC 2.5.1.19). Catalysed by 3-phosphoshikimate 1-carboxyvinyltransferase: aroA (NIES2134_100680).
7) 5-O-(1-Carboxyvinyl)-3-phosphoshikimate => Chorismate. 5-O-(1-Carboxyvinyl)-3-phosphoshikimate <=> Chorismate + Orthophosphate (R01714, EC 4.2.3.5). Catalysed by chorismate synthase: aroC (NIES2134_120190).

## Reaction sequence 15
1) Chorismate <=> Prephenate (R01715, EC 5.4.99.5). Catalysed by chorismate mutase: aroH (NIES2134_117270).
2) Prephenate => Phenylpyruvate. Prephenate <=> Phenylpyruvate + H2O + CO2 (R01373, EC 4.2.1.51). Catalysed by prephenate dehydratase: NIES2134_120300.
3) Phenylpyruvate => L-Phenylalanine. L-Phenylalanine + 2-Oxoglutarate <=> Phenylpyruvate + L-Glutamate (R00694, EC 2.6.1.1, 2.6.1.9). Catalysed by aspartate aminotransferase: aspC (NIES2134_103470); histidinol-phosphate aminotransferase: NIES2134_100940.

## Reaction sequence 16 (genes listed for only part of it)
1) Pyruvate => (R)-2-Methylmalate. Reaction R07399. No gene is listed for this step.
2) (R)-2-Methylmalate => 2-Methylmaleate. (R)-2-Methylmalate <=> 2-Methylmaleate + H2O (R03896, EC 4.2.1.35). Catalysed by 3-isopropylmalate/(R)-2-methylmalate dehydratase large subunit: leuC (NIES2134_110110); 3-isopropylmalate/(R)-2-methylmalate dehydratase small subunit: NIES2134_113740.
3) 2-Methylmaleate => D-erythro-3-Methylmalate. 2-Methylmaleate + H2O <=> D-erythro-3-Methylmalate (R03898, EC 4.2.1.35). Catalysed by 3-isopropylmalate/(R)-2-methylmalate dehydratase large subunit: leuC; 3-isopropylmalate/(R)-2-methylmalate dehydratase small subunit: NIES2134_113740.
4) D-erythro-3-Methylmalate => 2-Oxobutanoate. 2-Oxobutanoate + CO2 + NADH + H+ <=> D-erythro-3-Methylmalate + NAD+ (R00994, EC 1.1.1.85). Catalysed by 3-isopropylmalate dehydrogenase: leuB (NIES2134_115320).

## Reaction sequence 17 (genes listed for only part of it)
1) D-Ribulose 5-phosphate + Formaldehyde <=> D-arabino-Hex-3-ulose 6-phosphate. Reaction R05338. No gene is listed for this step.
2) D-arabino-Hex-3-ulose 6-phosphate <=> D-Fructose 6-phosphate. Reaction R05339. No gene is listed for this step.
3) D-Fructose 6-phosphate <=> D-Fructose 1,6-bisphosphate. ATP + D-Fructose 6-phosphate <=> ADP + D-Fructose 1,6-bisphosphate (R00756, EC 2.7.1.11). Catalysed by ATP-dependent phosphofructokinase / diphosphate-dependent phosphofructokinase: NIES2134_112380.
4) D-Fructose 1,6-bisphosphate <=> D-Glyceraldehyde 3-phosphate. D-Fructose 1,6-bisphosphate <=> Glycerone phosphate + D-Glyceraldehyde 3-phosphate (R01068, EC 4.1.2.13). Catalysed by fructose-bisphosphate aldolase, class II: fbaA (NIES2134_104260).

## Further reactions
- N-Succinyl-2-L-amino-6-oxoheptanedioate => N-Succinyl-LL-2,6-diaminoheptanedioate. N-Succinyl-LL-2,6-diaminoheptanedioate + 2-Oxoglutarate <=> N-Succinyl-2-L-amino-6-oxoheptanedioate + L-Glutamate (R04475, EC 2.6.1.17). Catalysed by acetylornithine/N-succinyldiaminopimelate aminotransferase: argD.
- L-Methionine => S-Adenosyl-L-methionine. Orthophosphate + Diphosphate + S-Adenosyl-L-methionine <=> ATP + L-Methionine + H2O (R00177, EC 2.5.1.6). Catalysed by S-adenosylmethionine synthetase: NIES2134_109330.
- 3-Phospho-D-glycerate <=> 3-Phosphonooxypyruvate. 3-Phospho-D-glycerate + NAD+ <=> 3-Phosphonooxypyruvate + NADH + H+ (R01513, EC 1.1.1.95). Catalysed by D-3-phosphoglycerate dehydrogenase / 2-oxoglutarate reductase: serA (NIES2134_100490).
- 3-(4-Hydroxyphenyl)pyruvate => L-Tyrosine. L-Tyrosine + 2-Oxoglutarate <=> 3-(4-Hydroxyphenyl)pyruvate + L-Glutamate (R00734, EC 2.6.1.1, 2.6.1.9). Catalysed by aspartate aminotransferase: aspC; histidinol-phosphate aminotransferase: NIES2134_100940.
- L-Arogenate => L-Phenylalanine. L-Arogenate <=> L-Phenylalanine + H2O + CO2 (R00691, EC 4.2.1.51). Catalysed by prephenate dehydratase: NIES2134_120300.
- D-Ribose 5-phosphate => 5-Phospho-alpha-D-ribose 1-diphosphate. ATP + D-Ribose 5-phosphate <=> AMP + 5-Phospho-alpha-D-ribose 1-diphosphate (R01049, EC 2.7.6.1). Catalysed by ribose-phosphate pyrophosphokinase: NIES2134_114620.
- 3-Methyl-2-oxobutanoic acid => alpha-Isopropylmalate. alpha-Isopropylmalate + CoA <=> Acetyl-CoA + 3-Methyl-2-oxobutanoic acid + H2O (R01213, EC 2.3.3.13). Catalysed by 2-isopropylmalate synthase: NIES2134_110690, leuA (NIES2134_111500).
- alpha-Isopropylmalate => (2R,3S)-3-Isopropylmalate. (2R,3S)-3-Isopropylmalate <=> alpha-Isopropylmalate (R10170, EC 4.2.1.33). Catalysed by 3-isopropylmalate/(R)-2-methylmalate dehydratase large subunit: leuC; 3-isopropylmalate/(R)-2-methylmalate dehydratase small subunit: NIES2134_113740.
- (2R,3S)-3-Isopropylmalate => 4-Methyl-2-oxopentanoate. (2R,3S)-3-Isopropylmalate + NAD+ <=> 4-Methyl-2-oxopentanoate + CO2 + NADH + H+ (R10052, EC 1.1.1.85). Catalysed by 3-isopropylmalate dehydrogenase: leuB.
- L-Aspartate <=> Oxaloacetate. L-Aspartate + 2-Oxoglutarate <=> Oxaloacetate + L-Glutamate (R00355, EC 2.6.1.1). Catalysed by aspartate aminotransferase: aspC.
- L-Aspartate => L-Asparagine. ATP + L-Aspartate + L-Glutamine + H2O <=> AMP + Diphosphate + L-Asparagine + L-Glutamate (R00578, EC 6.3.5.4). Catalysed by asparagine synthase (glutamine-hydrolysing): NIES2134_105160.
- L-Glutamate => L-Glutamine. ATP + L-Glutamate + Ammonia <=> ADP + Orthophosphate + L-Glutamine (R00253, EC 6.3.1.2). Catalysed by glutamine synthetase: glnA (NIES2134_115440).
- Glycine <=> L-Serine. 5,10-Methylenetetrahydrofolate + Glycine + H2O <=> Tetrahydrofolate + L-Serine (R00945, EC 2.1.2.1). Catalysed by glycine hydroxymethyltransferase: gylA (NIES2134_120510).
- (S)-1-Pyrroline-5-carboxylate => L-Proline. L-Proline + NAD+ <=> (S)-1-Pyrroline-5-carboxylate + NADH + H+ (R01248, EC 1.5.1.2). Catalysed by pyrroline-5-carboxylate reductase: proC.
- O-Phospho-L-serine => L-Cysteine. O-Phospho-L-serine + Hydrogen sulfide <=> L-Cysteine + Orthophosphate (R07274, EC 2.5.1.47). Catalysed by cysteine synthase: cysK, cysM.
- L-Histidinol => L-Histidine. L-Histidinol + 2 NAD+ + H2O <=> L-Histidine + 2 NADH + 2 H+ (R01158, EC 1.1.1.23). Catalysed by histidinol dehydrogenase: hisD.
- L-Leucine <=> 4-Methyl-2-oxopentanoate. L-Leucine + 2-Oxoglutarate <=> 4-Methyl-2-oxopentanoate + L-Glutamate (R01090, EC 2.6.1.42). Catalysed by branched-chain amino acid aminotransferase: NIES2134_101940, NIES2134_122650.

The pathway described above: Biosynthesis of amino acids - Thermostichus vulcanus
KEGG pathway tvn01230
Class: Pathway map

This map presents a modular architecture of the biosynthesis pathways of twenty amino acids, which may be viewed as consisting of the core part and its extensions. The core part is the KEGG module for conversion of three-carbon compounds from glyceraldehyde-3P to pyruvate, together with the pathways around serine and glycine. This KEGG module is the most conserved one in the KEGG MODULE database and is found in almost all the completely sequenced genomes. The extensions are the pathways containing the reaction modules RM001, RM033, RM032, and RM002 for biosynthesis of branched-chain amino acids (left) and basic amino acids (bottom), and the pathways for biosynthesis of histidine and aromatic amino acids (top right). It is interesting to note that the so-called essential amino acids that cannot be synthesized in human and other organisms generally appear in these extensions. Furthermore, the bottom extension of basic amino acids appears to be most divergent containing multiple pathways for lysine biosynthesis and multiple gene sets for arginine biosynthesis.

## Modules complete in this genome
- Lysine biosynthesis, DAP aminotransferase pathway, aspartate => lysine (M00527)
- Valine/isoleucine biosynthesis, pyruvate => valine / 2-oxobutanoate => isoleucine (M00019)
- Cysteine biosynthesis, serine => cysteine (M00021)
- Tryptophan biosynthesis, chorismate => tryptophan (M00023)
- Ornithine biosynthesis, glutamate => ornithine (M00028)
- Citrate cycle, first carbon oxidation, oxaloacetate => 2-oxoglutarate (M00010)
- Glycolysis, core module involving three-carbon compounds (M00002)
- PRPP biosynthesis, ribose-5P => PRPP (M00005)
- Pentose phosphate pathway, non-oxidative phase, fructose-6P => ribose-5P (M00007)
- Proline biosynthesis, glutamate => proline (M00015)
- Threonine biosynthesis, aspartate => homoserine => threonine (M00018)
- Leucine biosynthesis, 2-oxoisovalerate => 2-oxoisocaproate (M00432)
- Arginine biosynthesis, ornithine => arginine (M00844)
